# Metabolic pathways - Sphingobium indicum B90A (part 7 of 8)
KEGG pathway sinb01100
Organism: Sphingobium indicum B90A (Prokaryotes > Bacteria > Alphaproteobacteria > Sphingobium)
Derived from the reference map by orthology, which does not show that the pathway is active here.

[Further reactions]
  D-Mannose <=> D-Mannose 6-phosphate. Protein N(pi)-phospho-L-histidine + D-Mannose <=> Protein histidine + D-Mannose 6-phosphate (R02630, EC 2.7.1.191). Catalysed by mannose PTS system EIIA component: SIDU_08855.
  alpha-D-Glucose <=> beta-D-Glucose (R01602, EC 5.1.3.3). Catalysed by aldose 1-epimerase: SIDU_07870, SIDU_09235.
  beta-D-Glucose <=> beta-D-Glucose 6-phosphate. ATP + beta-D-Glucose <=> ADP + beta-D-Glucose 6-phosphate (R01600, EC 2.7.1.2). Catalysed by glucokinase: SIDU_04920, SIDU_16605.
  CTP <=> CMP. CTP + H2O <=> CMP + Diphosphate (R00515, EC 3.6.1.9, 3.6.1.-). Catalysed by nucleoside triphosphate diphosphatase: mazG; nucleoside triphosphate pyrophosphatase: SIDU_14775, SIDU_15750.
  CMP <=> Cytidine. CMP + H2O <=> Cytidine + Orthophosphate (R00511, EC 3.1.3.5). Catalysed by 5'/3'-nucleotidase: SIDU_07940.
  Cytidine <=> Uridine. Cytidine + H2O <=> Uridine + Ammonia (R01878, EC 3.5.4.5). Catalysed by cytidine deaminase: SIDU_06750.
  CDP <=> CMP. ATP + CMP <=> ADP + CDP (R00512, EC 2.7.4.25). Catalysed by CMP/dCMP kinase: SIDU_04600.
  dCTP <=> dUTP. dCTP + H2O <=> dUTP + Ammonia (R02325, EC 3.5.4.13). Catalysed by dCTP deaminase: dcd (SIDU_06755), SIDU_16745.
  dUDP <=> dUMP. ATP + dUMP <=> ADP + dUDP (R02098, EC 2.7.4.9). Catalysed by dTMP kinase: SIDU_06325.
  D-Lysine <=> 6-Amino-2-oxohexanoate. D-Lysine + 2-Oxo acid <=> 6-Amino-2-oxohexanoate + D-Amino acid (R02851, EC 2.6.1.21). Catalysed by D-alanine transaminase: SIDU_17185.
  L-Serine <=> D-Serine (R00589, EC 5.1.1.10). Catalysed by amino-acid racemase: SIDU_09385.
  L-Serine <=> Dehydroalanine. L-Serine <=> Dehydroalanine + H2O (R00590, EC 4.3.1.17). Catalysed by L-serine dehydratase: SIDU_07890.
  L-Serine <=> 5,10-Methylenetetrahydromethanopterin. L-Serine + 5,6,7,8-Tetrahydromethanopterin <=> 5,10-Methylenetetrahydromethanopterin + Glycine + H2O (R09099, EC 2.1.2.1). Catalysed by glycine hydroxymethyltransferase: glyA.
  D-Glycerate <=> 2-Hydroxy-3-oxopropanoate. D-Glycerate + NAD+ <=> 2-Hydroxy-3-oxopropanoate + NADH + H+ (R01745, EC 1.1.1.60). Catalysed by 2-hydroxy-3-oxopropionate reductase: SIDU_11585.
  D-Glycerate <=> 2-Hydroxy-3-oxopropanoate. D-Glycerate + NADP+ <=> 2-Hydroxy-3-oxopropanoate + NADPH + H+ (R01747, EC 1.1.1.60). Catalysed by 2-hydroxy-3-oxopropionate reductase: SIDU_11585.
  N-Acetyl-D-glucosamine <=> N-Acetyl-alpha-D-glucosamine 1-phosphate. N-Acetyl-D-glucosamine + ATP <=> N-Acetyl-alpha-D-glucosamine 1-phosphate + ADP (R08968, EC 2.7.1.162, 2.7.1.-). Catalysed by N-acetylmuramate 1-kinase: SIDU_06395.
  Chitobiose <=> N-Acetyl-D-glucosamine. Chitobiose + H2O <=> 2 N-Acetyl-D-glucosamine (R00022, EC 3.2.1.52). Catalysed by beta-N-acetylhexosaminidase: SIDU_00785.
  Uroporphyrinogen I <=> Coproporphyrinogen I. Uroporphyrinogen I <=> Coproporphyrinogen I + 4 CO2 (R04972, EC 4.1.1.37). Catalysed by uroporphyrinogen decarboxylase: SIDU_15760.
  Heme <=> Heme O. Heme + H2O + trans,trans-Farnesyl diphosphate <=> Heme O + Diphosphate (R07411, EC 2.5.1.141). Catalysed by heme o synthase: SIDU_10415.
  Heme O <=> Heme A. Heme O + H2O + 2 Acceptor <=> Heme A + 2 Reduced acceptor (R07412, EC 1.17.99.9). Catalysed by heme a synthase: SIDU_10680.
  L-Proline <=> Hydroxyproline. L-Proline + 2-Oxoglutarate + Oxygen <=> Hydroxyproline + Succinate + CO2 (R01252, EC 1.14.11.2). Catalysed by prolyl 4-hydroxylase: SIDU_03215, SIDU_13205.
  Hydroxyproline <=> L-1-Pyrroline-3-hydroxy-5-carboxylate. Hydroxyproline + NAD+ <=> L-1-Pyrroline-3-hydroxy-5-carboxylate + NADH + H+ (R03291, EC 1.5.1.2). Catalysed by pyrroline-5-carboxylate reductase: SIDU_02305.
  Hydroxyproline <=> L-1-Pyrroline-3-hydroxy-5-carboxylate. Hydroxyproline + NADP+ <=> L-1-Pyrroline-3-hydroxy-5-carboxylate + NADPH + H+ (R03293, EC 1.5.1.2). Catalysed by pyrroline-5-carboxylate reductase: SIDU_02305.
  alpha-D-Ribose 1-phosphate <=> D-Ribose 5-phosphate (R01057, EC 5.4.2.2). Catalysed by phosphoglucomutase: SIDU_05425.
  UMP <=> UTP. UTP + H2O <=> UMP + Diphosphate (R00662, EC 3.6.1.9, 3.6.1.-). Catalysed by nucleoside triphosphate diphosphatase: mazG; nucleoside triphosphate pyrophosphatase: SIDU_14775, SIDU_15750.
  UMP <=> Uridine. UMP + H2O <=> Uridine + Orthophosphate (R00963, EC 3.1.3.5). Catalysed by 5'/3'-nucleotidase: SIDU_07940.
  Riboflavin <=> FMN. FMN + H2O <=> Riboflavin + Orthophosphate (R00548, EC 3.1.3.2). Catalysed by acid phosphatase (class A): SIDU_16580.
  Thiamin diphosphate <=> Thiamin triphosphate. Thiamin diphosphate + ADP <=> Thiamin triphosphate + AMP (R11319, EC 2.7.4.3). Catalysed by adenylate kinase: SIDU_10530.
  Inositol 1-phosphate <=> myo-Inositol. Inositol 1-phosphate + H2O <=> myo-Inositol + Orthophosphate (R01185, EC 3.1.3.25). Catalysed by myo-inositol-1(or 4)-monophosphatase: SIDU_07695, SIDU_15350.
  Menaquinone <=> Menaquinol. Menaquinone + H+ + NADH <=> Menaquinol + NAD+ (R02964, EC 1.6.5.2). Catalysed by NAD(P)H dehydrogenase (quinone): SIDU_06810.
  2-Polyprenyl-6-methoxyphenol <=> 2-Polyprenyl-6-methoxy-1,4-benzoquinone. 2-Polyprenyl-6-methoxyphenol + Oxygen <=> 2-Polyprenyl-6-methoxy-1,4-benzoquinone + H2O (R08773, EC 1.14.13.-). Catalysed by 2-octaprenyl-6-methoxyphenol hydroxylase: SIDU_16350.
  2-Polyprenyl-6-methoxy-1,4-benzoquinone <=> 2-Polyprenyl-3-methyl-6-methoxy-1,4-benzoquinone. 2-Polyprenyl-6-methoxy-1,4-benzoquinone + S-Adenosyl-L-methionine <=> 2-Polyprenyl-3-methyl-6-methoxy-1,4-benzoquinone + S-Adenosyl-L-homocysteine (R08774). Catalysed by demethylmenaquinone methyltransferase / 2-methoxy-6-polyprenyl-1,4-benzoquinol methylase: ubiE.
  2-Polyprenyl-3-methyl-6-methoxy-1,4-benzoquinone <=> 2-Polyprenyl-3-methyl-5-hydroxy-6-methoxy-1,4-benzoquinone. 2-Polyprenyl-3-methyl-6-methoxy-1,4-benzoquinone + Reduced acceptor + Oxygen <=> 2-Polyprenyl-3-methyl-5-hydroxy-6-methoxy-1,4-benzoquinone + Acceptor + H2O (R08775, EC 1.14.13.-). Catalysed by 3-demethoxyubiquinol 3-hydroxylase: SIDU_00480.
  Links Ubiquinol and Ubiquinone. 2 Ubiquinol + Oxygen + 8 H+ <=> 2 Ubiquinone + 2 H2O + 8 H+ (R11335, EC 7.1.1.3). Catalysed by cytochrome o ubiquinol oxidase subunit II: SIDU_04870; cytochrome o ubiquinol oxidase subunit I: SIDU_04865.
  meso-2,6-Diaminoheptanedioate <=> UDP-N-acetylmuramoyl-L-alanyl-gamma-D-glutamyl-meso-2,6-diaminopimelate. ATP + UDP-N-acetylmuramoyl-L-alanyl-D-glutamate + meso-2,6-Diaminoheptanedioate <=> ADP + Orthophosphate + UDP-N-acetylmuramoyl-L-alanyl-gamma-D-glutamyl-meso-2,6-diaminopimelate (R02788, EC 6.3.2.13). Catalysed by UDP-N-acetylmuramoyl-L-alanyl-D-glutamate--2,6-diaminopimelate ligase: SIDU_00860.
  UDP-N-acetylmuramoyl-L-alanyl-gamma-D-glutamyl-meso-2,6-diaminopimelate <=> UDP-N-acetylmuramoyl-L-alanyl-D-glutamyl-6-carboxy-L-lysyl-D-alanyl-D-alanine. ATP + UDP-N-acetylmuramoyl-L-alanyl-gamma-D-glutamyl-meso-2,6-diaminopimelate + D-Alanyl-D-alanine <=> ADP + Orthophosphate + UDP-N-acetylmuramoyl-L-alanyl-D-glutamyl-6-carboxy-L-lysyl-D-alanyl-D-alanine (R04617, EC 6.3.2.10). Catalysed by UDP-N-acetylmuramoyl-tripeptide--D-alanyl-D-alanine ligase: SIDU_00865.
  UDP-N-acetylmuramoyl-L-alanyl-D-glutamyl-6-carboxy-L-lysyl-D-alanyl-D-alanine <=> Undecaprenyl-diphospho-N-acetylmuramoyl-L-alanyl-D-glutamyl-meso-2,6-diaminopimeloyl-D-alanyl-D-alanine. UDP-N-acetylmuramoyl-L-alanyl-D-glutamyl-6-carboxy-L-lysyl-D-alanyl-D-alanine + di-trans,poly-cis-Undecaprenyl phosphate <=> UMP + Undecaprenyl-diphospho-N-acetylmuramoyl-L-alanyl-D-glutamyl-meso-2,6-diaminopimeloyl-D-alanyl-D-alanine (R05630, EC 2.7.8.13). Catalysed by phospho-N-acetylmuramoyl-pentapeptide-transferase: mraY (SIDU_00870).
  Undecaprenyl-diphospho-N-acetylmuramoyl-L-alanyl-D-glutamyl-meso-2,6-diaminopimeloyl-D-alanyl-D-alanine <=> Undecaprenyl-diphospho-N-acetylmuramoyl-(N-acetylglucosamine)-L-alanyl-D-glutamyl-meso-2,6-diaminopimeloyl-D-alanyl-D-alanine. Undecaprenyl-diphospho-N-acetylmuramoyl-L-alanyl-D-glutamyl-meso-2,6-diaminopimeloyl-D-alanyl-D-alanine + UDP-N-acetyl-alpha-D-glucosamine <=> Undecaprenyl-diphospho-N-acetylmuramoyl-(N-acetylglucosamine)-L-alanyl-D-glutamyl-meso-2,6-diaminopimeloyl-D-alanyl-D-alanine + UDP (R05032, EC 2.4.1.227). Catalysed by UDP-N-acetylglucosamine--N-acetylmuramyl-(pentapeptide) pyrophosphoryl-undecaprenol N-acetylglucosamine transferase: SIDU_00885.
  UDP-glucose <=> D-Glucose 1-phosphate. UDP-glucose + H2O <=> UMP + D-Glucose 1-phosphate (R00287, EC 3.6.1.9). Catalysed by nucleoside triphosphate diphosphatase: mazG.
  Sucrose <=> D-Glucose + D-Fructose. Sucrose + H2O <=> D-Fructose + D-Glucose (R00801, EC 3.2.1.20). Catalysed by alpha-glucosidase: SIDU_08565.
  alpha,alpha-Trehalose <=> D-Glucose. alpha,alpha-Trehalose + H2O <=> 2 D-Glucose (R00010, EC 3.2.1.28). Catalysed by alpha,alpha-trehalase: SIDU_14350.
  UDP-glucose <=> alpha,alpha'-Trehalose 6-phosphate. UDP-glucose + alpha-D-Glucose 6-phosphate <=> UDP + alpha,alpha'-Trehalose 6-phosphate (R02737, EC 2.4.1.15). Catalysed by trehalose 6-phosphate synthase: SIDU_07235.
  alpha,alpha'-Trehalose 6-phosphate <=> alpha,alpha-Trehalose. alpha,alpha'-Trehalose 6-phosphate + H2O <=> alpha,alpha-Trehalose + Orthophosphate (R02778, EC 3.1.3.12). Catalysed by trehalose 6-phosphate phosphatase: SIDU_07225.
  UDP-glucose <=> Cellulose. UDP-glucose + Cellulose <=> UDP + Cellulose (R02889, EC 2.4.1.12). Catalysed by cellulose synthase (UDP-forming): SIDU_11070.
  Cellobiose <=> D-Glucose. Cellobiose + H2O <=> 2 D-Glucose (R00306, EC 3.2.1.21). Catalysed by beta-glucosidase: SIDU_09785, SIDU_11650, SIDU_11655.
  Cellodextrin <=> Cellobiose. Cellodextrin + (n-2) H2O <=> (n-2) D-Glucose + Cellobiose (R02887, EC 3.2.1.21). Catalysed by beta-glucosidase: SIDU_09785, SIDU_11650, SIDU_11655.
  beta-D-Glucoside <=> D-Glucose. beta-D-Glucoside + H2O <=> D-Glucose + ROH (R03527, EC 3.2.1.21). Catalysed by beta-glucosidase: SIDU_09785, SIDU_11650, SIDU_11655.
  D-Glucuronolactone <=> D-Glucarate. D-Glucuronolactone + NAD+ + 2 H2O <=> D-Glucarate + NADH + H+ (R02957, EC 1.2.1.3). Catalysed by aldehyde dehydrogenase (NAD+): SIDU_13890.
  O-Succinyl-L-homoserine <=> 2-Oxobutanoate. O-Succinyl-L-homoserine + H2O <=> 2-Oxobutanoate + Succinate + Ammonia (R00999, EC 2.5.1.48). Catalysed by cystathionine gamma-synthase: SIDU_01785.
  O-Succinyl-L-homoserine <=> L-Homocysteine. O-Succinyl-L-homoserine + Hydrogen sulfide <=> L-Homocysteine + Succinate (R01288, EC 2.5.1.48, 2.5.1.-). Catalysed by cystathionine gamma-synthase: SIDU_01785; O-succinylhomoserine sulfhydrylase: SIDU_04195.
  Indole-3-acetaldehyde <=> Indole-3-acetate. Indole-3-acetaldehyde + NAD+ + H2O <=> Indole-3-acetate + NADH + H+ (R02678, EC 1.2.1.3). Catalysed by aldehyde dehydrogenase (NAD+): SIDU_13890.
  3-Oxoadipate <=> 2-Maleylacetate. 3-Oxoadipate + NAD+ <=> 2-Maleylacetate + NADH + H+ (R02988, EC 1.3.1.32). Catalysed by maleylacetate reductase: SIDU_11255.
  3-Oxoadipate <=> 2-Maleylacetate. 3-Oxoadipate + NADP+ <=> 2-Maleylacetate + NADPH + H+ (R02989, EC 1.3.1.32). Catalysed by maleylacetate reductase: SIDU_11255.
  3-Hydroxyanthranilate <=> Cinnavalininate. 2 3-Hydroxyanthranilate + 4 Oxygen <=> Cinnavalininate + 2 Superoxide + 2 Hydrogen peroxide + 2 H+ (R02670, EC 1.11.1.21). Catalysed by catalase-peroxidase: SIDU_18385.
  Nicotinate D-ribonucleotide <=> Nicotinate. Nicotinate D-ribonucleotide + Diphosphate + ADP + Orthophosphate <=> Nicotinate + 5-Phospho-alpha-D-ribose 1-diphosphate + ATP + H2O + H+ (R01724, EC 6.3.4.21). Catalysed by nicotinate phosphoribosyltransferase: SIDU_14980.
  Nicotinate D-ribonucleotide <=> Deamino-NAD+. Deamino-NAD+ + H2O <=> AMP + Nicotinate D-ribonucleotide (R03004, EC 3.6.1.22, 3.6.1.9). Catalysed by NAD+ diphosphatase: SIDU_15340; nucleoside triphosphate diphosphatase: mazG.
  Nicotinate D-ribonucleotide <=> Nicotinate D-ribonucleoside. Nicotinate D-ribonucleotide + H2O <=> Nicotinate D-ribonucleoside + Orthophosphate (R03346, EC 3.1.3.5). Catalysed by 5'/3'-nucleotidase: SIDU_07940.
  NAD+ <=> NADP+. ATP + NAD+ <=> ADP + NADP+ (R00104, EC 2.7.1.23). Catalysed by NAD+ kinase: ppnK (SIDU_07530).
  NAD+ <=> Nicotinamide. NAD+ + Histone N6-acetyl-L-lysine + H2O <=> Nicotinamide + Histone-L-lysine + O-Acetyl-ADP-ribose + H+ (R10633, EC 2.3.1.286). Catalysed by NAD-dependent protein deacetylase/lipoamidase: SIDU_05165.
  NAD+ <=> Nicotinamide. NAD+ + Protein N6-acetyl-L-lysine + H2O <=> Nicotinamide + Protein lysine + O-Acetyl-ADP-ribose + H+ (R10634, EC 2.3.1.286). Catalysed by NAD-dependent protein deacetylase/lipoamidase: SIDU_05165.
  NAD+ <=> NADP+. NADPH + NAD+ + H+ <=> NADP+ + NADH + H+ (R13176, EC 7.1.1.1). Catalysed by proton-translocating NAD(P)+ transhydrogenase subunit alpha: SIDU_02330; proton-translocating NAD(P)+ transhydrogenase subunit beta: SIDU_02335.
  dGDP <=> dGTP. dGTP + Pyruvate <=> dGDP + Phosphoenolpyruvate (R01858, EC 2.7.1.40). Catalysed by pyruvate kinase: SIDU_13635.
  dGDP <=> dGMP. ATP + dGMP <=> ADP + dGDP (R02090, EC 2.7.4.8). Catalysed by guanylate kinase: SIDU_06825.
  dCDP <=> dCMP. ATP + dCMP <=> ADP + dCDP (R01665, EC 2.7.4.25). Catalysed by CMP/dCMP kinase: SIDU_04600.
  Links Enzyme N6-(lipoyl)lysine + 4-Methyl-2-oxopentanoate and [Dihydrolipoyllysine-residue (2-methylpropanoyl)transferase] S-(3-methylbutanoyl)dihydrolipoyllysine. 4-Methyl-2-oxopentanoate + Enzyme N6-(lipoyl)lysine <=> [Dihydrolipoyllysine-residue (2-methylpropanoyl)transferase] S-(3-methylbutanoyl)dihydrolipoyllysine + CO2 (R01702, EC 1.2.4.4). Catalysed by 2-oxoisovalerate dehydrogenase E1 component subunit alpha: SIDU_07795; 2-oxoisovalerate dehydrogenase E1 component subunit beta: SIDU_07790.
  L-Alanine <=> Pyruvate. L-Alanine + NAD+ + H2O <=> Pyruvate + Ammonia + NADH + H+ (R00396, EC 1.4.1.1). Catalysed by alanine dehydrogenase: SIDU_12925.
  L-Alanine <=> D-Alanine (R00401, EC 5.1.1.1). Catalysed by alanine racemase: SIDU_05845.
  2,3-Dihydroxytoluene <=> 2-Hydroxy-6-keto-2,4-heptadienoate. 2,3-Dihydroxytoluene + Oxygen <=> 2-Hydroxy-6-keto-2,4-heptadienoate (R04089, EC 1.13.11.2). Catalysed by catechol 2,3-dioxygenase: SIDU_08285.
  L-Arginine <=> D-Arginine (R00567, EC 5.1.1.10). Catalysed by amino-acid racemase: SIDU_09385.
  D-Arginine <=> 5-Guanidino-2-oxopentanoate. D-Arginine + 2-Oxo acid <=> 5-Guanidino-2-oxopentanoate + D-Amino acid (R02924, EC 2.6.1.21). Catalysed by D-alanine transaminase: SIDU_17185.
  Indole <=> L-Tryptophan. L-Serine + Indole <=> L-Tryptophan + H2O (R00674, EC 4.2.1.20). Catalysed by tryptophan synthase alpha chain: trpA; tryptophan synthase beta chain: SIDU_04685.
  Pyridoxal phosphate <=> Pyridoxamine phosphate. Pyridoxamine phosphate + H2O + Oxygen <=> Pyridoxal phosphate + Ammonia + Hydrogen peroxide (R00277, EC 1.4.3.5). Catalysed by pyridoxamine 5'-phosphate oxidase: SIDU_17060.
  D-Gluconic acid <=> D-Glucono-1,5-lactone. D-Glucono-1,5-lactone + H2O <=> D-Gluconic acid (R01519, EC 3.1.1.17). Catalysed by gluconolactonase: SIDU_17630.
  D-Glucono-1,5-lactone <=> D-Glucose. D-Glucose + Ubiquinone <=> D-Glucono-1,5-lactone + Ubiquinol (R06620, EC 1.1.5.2). Catalysed by quinoprotein glucose dehydrogenase: SIDU_17640, SIDU_17660.
  O-Phospho-L-serine <=> L-Cysteine. O-Phospho-L-serine + Hydrogen sulfide <=> L-Cysteine + Orthophosphate (R07274, EC 2.5.1.47). Catalysed by cysteine synthase: SIDU_00825, SIDU_09130.
  3-Hydroxy-9,10-secoandrosta-1,3,5(10)-triene-9,17-dione <=> 3,4-Dihydroxy-9,10-secoandrosta-1,3,5(10)-triene-9,17-dione. 3-Hydroxy-9,10-secoandrosta-1,3,5(10)-triene-9,17-dione + Reduced FMN + Oxygen <=> 3,4-Dihydroxy-9,10-secoandrosta-1,3,5(10)-triene-9,17-dione + FMN + H2O (R09819, EC 1.14.14.12). Catalysed by 3-hydroxy-9,10-secoandrosta-1,3,5(10)-triene-9,17-dione monooxygenase reductase component: SIDU_11395, SIDU_15890.
  Thymine <=> Thymidine. Thymidine + Orthophosphate <=> Thymine + 2-Deoxy-D-ribose 1-phosphate (R01570, EC 2.4.2.4). Catalysed by thymidine phosphorylase: SIDU_12155.
  Thymidine <=> dTMP. ATP + Thymidine <=> ADP + dTMP (R01567, EC 2.7.1.21). Catalysed by thymidine kinase: SIDU_06520.
  dTTP <=> dTMP. dTTP + H2O <=> dTMP + Diphosphate (R11323, EC 3.6.1.9, 3.6.1.-). Catalysed by nucleoside triphosphate diphosphatase: mazG; nucleoside triphosphate pyrophosphatase: SIDU_14775, SIDU_15750.
  Thymidine <=> dTMP. dTMP + H2O <=> Thymidine + Orthophosphate (R01569, EC 3.1.3.5). Catalysed by 5'/3'-nucleotidase: SIDU_07940.
  Toluene <=> o-Cresol. Toluene + Oxygen + NADH + H+ <=> o-Cresol + NAD+ + H2O (R03560, EC 1.14.13.243). Catalysed by phenol/toluene 2-monooxygenase (NADH) P3/A3: SIDU_08260; phenol/toluene 2-monooxygenase (NADH) P1/A1: SIDU_08270; phenol/toluene 2-monooxygenase (NADH) P2/A2: SIDU_08265; phenol/toluene 2-monooxygenase (NADH) P4/A4: SIDU_08255; phenol/toluene 2-monooxygenase (NADH) P5/A5: SIDU_08250; phenol/toluene 2-monooxygenase (NADH) P0/A0: SIDU_08275.
  o-Cresol <=> 2,3-Dihydroxytoluene. o-Cresol + Oxygen + NADH + H+ <=> 2,3-Dihydroxytoluene + NAD+ + H2O (R03608, EC 1.14.13.243). Catalysed by phenol/toluene 2-monooxygenase (NADH) P3/A3: SIDU_08260; phenol/toluene 2-monooxygenase (NADH) P1/A1: SIDU_08270; phenol/toluene 2-monooxygenase (NADH) P2/A2: SIDU_08265; phenol/toluene 2-monooxygenase (NADH) P4/A4: SIDU_08255; phenol/toluene 2-monooxygenase (NADH) P5/A5: SIDU_08250; phenol/toluene 2-monooxygenase (NADH) P0/A0: SIDU_08275.
  7,8-Diaminononanoate <=> 8-Amino-7-(carboxyamino)nonanoate. 7,8-Diaminononanoate + CO2 <=> 8-Amino-7-(carboxyamino)nonanoate (R12933, EC 6.3.3.3). Catalysed by dethiobiotin synthetase: SIDU_14750.
  3-Hydroxypimeloyl-CoA <=> 3-Oxopimeloyl-CoA. 3-Hydroxypimeloyl-CoA + NAD+ <=> 3-Oxopimeloyl-CoA + NADH + H+ (R05305, EC 1.1.1.35). Catalysed by 3-hydroxyacyl-CoA dehydrogenase / enoyl-CoA hydratase / 3-hydroxybutyryl-CoA epimerase: SIDU_04960; 3-hydroxyacyl-CoA dehydrogenase: SIDU_15055, SIDU_16960, SIDU_17250.
  3-Oxopimeloyl-CoA <=> Glutaryl-CoA. 3-Oxopimeloyl-CoA + CoA <=> Glutaryl-CoA + Acetyl-CoA (R05586, EC 2.3.1.16). Catalysed by acetyl-CoA acyltransferase: SIDU_15070, SIDU_16895.
  Biotin <=> Biotinyl-5'-AMP. ATP + Biotin <=> Diphosphate + Biotinyl-5'-AMP (R01074, EC 6.3.4.15). Catalysed by BirA family transcriptional regulator, biotin operon repressor / biotin---[acetyl-CoA-carboxylase] ligase: SIDU_07615.
  Biotinyl-5'-AMP <=> Holo-[carboxylase]. Biotinyl-5'-AMP + Apo-[carboxylase] <=> AMP + Holo-[carboxylase] (R05145, EC 6.3.4.15). Catalysed by BirA family transcriptional regulator, biotin operon repressor / biotin---[acetyl-CoA-carboxylase] ligase: SIDU_07615.
  Urea <=> HCO3-. Urea + 2 H2O <=> HCO3- + 2 Ammonia (R13420, EC 3.5.1.5). Catalysed by urease subunit alpha: ureC (SIDU_09350); urease subunit beta: ureB (SIDU_09345); urease subunit gamma: ureA (SIDU_09340).
  HCO3- <=> CO2. HCO3- + H+ <=> CO2 + H2O (R10092, EC 4.2.1.1). Catalysed by carbonic anhydrase: SIDU_01660, SIDU_02235, SIDU_06230.
  Maltose <=> D-Glucose. Maltose + H2O <=> 2 D-Glucose (R00028, EC 3.2.1.20). Catalysed by alpha-glucosidase: SIDU_08565.
  Tetrahydrobiopterin <=> 4a-Hydroxytetrahydrobiopterin. L-Phenylalanine + Tetrahydrobiopterin + Oxygen <=> L-Tyrosine + 4a-Hydroxytetrahydrobiopterin (R07211, EC 1.14.16.1). Catalysed by phenylalanine-4-hydroxylase: SIDU_18130.
  4a-Hydroxytetrahydrobiopterin <=> Dihydrobiopterin. 4a-Hydroxytetrahydrobiopterin <=> Dihydrobiopterin + H2O (R04734, EC 4.2.1.96). Catalysed by 4a-hydroxytetrahydrobiopterin dehydratase: SIDU_01035.
  Tetrahydrobiopterin <=> 7,8-Dihydrobiopterin. Tetrahydrobiopterin + NADP+ <=> 7,8-Dihydrobiopterin + NADPH + H+ (R11765, EC 1.5.1.3). Catalysed by dihydrofolate reductase: SIDU_03925.
  Naringenin <=> Naringenin 7-O-beta-D-glucoside. Naringenin 7-O-beta-D-glucoside + H2O <=> Naringenin + beta-D-Glucose (R13081, EC 3.2.1.21). Catalysed by beta-glucosidase: SIDU_09785, SIDU_11650, SIDU_11655.
  (S)-4-Hydroxymandelonitrile <=> Dhurrin. Dhurrin + H2O <=> (S)-4-Hydroxymandelonitrile + beta-D-Glucose (R10035, EC 3.2.1.21). Catalysed by beta-glucosidase: SIDU_09785, SIDU_11650, SIDU_11655.
  3-Dehydrosphinganine <=> Oxidized ceramide. 3-Dehydrosphinganine + Acyl-CoA <=> Oxidized ceramide + CoA (R13552, EC 2.3.1.-). Catalysed by bacterial ceramide synthase: SIDU_01500.
  Galactosylceramide <=> Sulfatide. Sulfatide + H2O <=> Galactosylceramide + Sulfate (R04856, EC 3.1.6.1). Catalysed by arylsulfatase: SIDU_15105.
  Reduced FMN <=> Dimethylbenzimidazole. Reduced FMN + Oxygen <=> Dimethylbenzimidazole + D-Erythrose 4-phosphate + H2O (R09083, EC 1.13.11.79). Catalysed by 5,6-dimethylbenzimidazole synthase: SIDU_11840.
  S-(Hydroxymethyl)glutathione <=> S-Formylglutathione. S-(Hydroxymethyl)glutathione + NAD+ <=> S-Formylglutathione + NADH + H+ (R06983, EC 1.1.1.284). Catalysed by S-(hydroxymethyl)glutathione dehydrogenase / alcohol dehydrogenase: SIDU_11965, SIDU_13870.
  S-Formylglutathione <=> Formate. S-Formylglutathione + H2O <=> Formate + Glutathione (R00527, EC 3.1.2.12). Catalysed by S-formylglutathione hydrolase: SIDU_11970.
  Molybdoenzyme molybdenum cofactor <=> Guanylyl molybdenum cofactor. Molybdoenzyme molybdenum cofactor + GTP <=> Guanylyl molybdenum cofactor + Diphosphate (R11581, EC 2.7.7.77). Catalysed by molybdenum cofactor guanylyltransferase: SIDU_00600.
  Molybdoenzyme molybdenum cofactor <=> Cytidylyl molybdenum cofactor. Molybdoenzyme molybdenum cofactor + CTP <=> Cytidylyl molybdenum cofactor + Diphosphate (R11582, EC 2.7.7.76). Catalysed by molybdenum cofactor cytidylyltransferase: SIDU_04975.
  Propanoate <=> Propanoyl-CoA. ATP + Propanoate + CoA <=> ADP + Orthophosphate + Propanoyl-CoA (R00920, EC 6.2.1.13). Catalysed by acetate---CoA ligase (ADP-forming): SIDU_17210.
  Propanoate <=> Propanoyl-CoA. ATP + Propanoate + CoA <=> AMP + Diphosphate + Propanoyl-CoA (R00925, EC 6.2.1.1). Catalysed by acetyl-CoA synthetase: SIDU_16405, SIDU_18315.
  myo-Inositol 4-phosphate <=> myo-Inositol. myo-Inositol 4-phosphate + H2O <=> myo-Inositol + Orthophosphate (R01186, EC 3.1.3.25). Catalysed by myo-inositol-1(or 4)-monophosphatase: SIDU_07695, SIDU_15350.
  Agmatine <=> N-Carbamoylputrescine. Agmatine + H2O <=> N-Carbamoylputrescine + Ammonia (R01416, EC 3.5.3.12). Catalysed by agmatine deiminase: SIDU_04425.
  N-Carbamoylputrescine <=> Putrescine. N-Carbamoylputrescine + H2O <=> Putrescine + CO2 + Ammonia (R01152, EC 3.5.1.53). Catalysed by N-carbamoylputrescine amidase: SIDU_04420.
  4-Aminobutyraldehyde <=> 4-Aminobutanoate. 4-Aminobutyraldehyde + NADP+ + H2O <=> 4-Aminobutanoate + NADPH + H+ (R01986, EC 1.2.1.3). Catalysed by aldehyde dehydrogenase (NAD+): SIDU_13890.
  4-Aminobutyraldehyde <=> 4-Aminobutanoate. 4-Aminobutyraldehyde + NAD+ + H2O <=> 4-Aminobutanoate + NADH + H+ (R02549, EC 1.2.1.3). Catalysed by aldehyde dehydrogenase (NAD+): SIDU_13890.
  Agmatine <=> N1-[(S)-3-amino-3-carboxypropyl]agmatine. N1-[(S)-3-amino-3-carboxypropyl]agmatine + NADP+ + H2O <=> Agmatine + L-Aspartate 4-semialdehyde + NADPH + H+ (R13291, EC 1.5.1.55). Catalysed by carboxyaminopropylagmatine dehydrogenase: SIDU_05720.
  N1-[(S)-3-amino-3-carboxypropyl]agmatine <=> N1-(3-Aminopropyl)agmatine. N1-[(S)-3-amino-3-carboxypropyl]agmatine <=> N1-(3-Aminopropyl)agmatine + CO2 (R13284, EC 4.1.1.127). Catalysed by carboxyaminopropylagmatine decarboxylase: SIDU_05715.
  3,4-Dihydroxymandelaldehyde <=> 3,4-Dihydroxyphenylethyleneglycol. 3,4-Dihydroxyphenylethyleneglycol + NAD+ <=> 3,4-Dihydroxymandelaldehyde + NADH + H+ (R04880, EC 1.1.1.1). Catalysed by S-(hydroxymethyl)glutathione dehydrogenase / alcohol dehydrogenase: SIDU_11965, SIDU_13870; alcohol dehydrogenase, propanol-preferring: SIDU_12270.
  L-Glutamate 5-semialdehyde <=> L-Glutamate. L-Glutamate 5-semialdehyde + NAD+ + H2O <=> L-Glutamate + NADH + H+ (R00245, EC 1.2.1.88). Catalysed by RHH-type transcriptional regulator, proline utilization regulon repressor / proline dehydrogenase / delta 1-pyrroline-5-carboxylate dehydrogenase: putA.
  3'-Phosphoadenylyl sulfate <=> Adenylyl sulfate. 3'-Phosphoadenylyl sulfate + H2O <=> Adenylyl sulfate + Orthophosphate (R00508, EC 3.1.3.7). Catalysed by 3'(2'), 5'-bisphosphate nucleotidase: SIDU_18230.
  Parapyruvate <=> Pyruvate. Parapyruvate <=> 2 Pyruvate (R00008, EC 4.1.3.17). Catalysed by 4-hydroxy-4-methyl-2-oxoglutarate aldolase: SIDU_17270.
  D-Galactose <=> D-Galactono-1,4-lactone. D-Galactose + NAD+ <=> D-Galactono-1,4-lactone + NADH + H+ (R01094, EC 1.1.1.48). Catalysed by D-galactose 1-dehydrogenase: SIDU_10715.
  D-Galactose <=> D-Galactono-1,4-lactone. D-Galactose + NADP+ <=> D-Galactono-1,4-lactone + NADPH + H+ (R01097, EC 1.1.1.48). Catalysed by D-galactose 1-dehydrogenase: SIDU_10715.
  UDP-L-arabinose <=> UDP-L-arabinofuranose (R09009, EC 5.4.99.9). Catalysed by UDP-galactopyranose mutase: SIDU_12390, SIDU_18060.
  sn-Glycerol 3-phosphate <=> Glycerone phosphate. sn-Glycerol 3-phosphate + NAD+ <=> Glycerone phosphate + NADH + H+ (R00842, EC 1.1.1.94). Catalysed by glycerol-3-phosphate dehydrogenase (NAD(P)+): SIDU_14545.
  sn-Glycerol 3-phosphate <=> Glycerone phosphate. sn-Glycerol 3-phosphate + NADP+ <=> Glycerone phosphate + NADPH + H+ (R00844, EC 1.1.1.94). Catalysed by glycerol-3-phosphate dehydrogenase (NAD(P)+): SIDU_14545.
  sn-Glycerol 3-phosphate <=> Glycerol. ATP + Glycerol <=> ADP + sn-Glycerol 3-phosphate (R00847, EC 2.7.1.30). Catalysed by glycerol kinase: SIDU_10165.
  sn-Glycerol 3-phosphate <=> Glycerone phosphate. sn-Glycerol 3-phosphate + FAD <=> Glycerone phosphate + FADH2 (R00848, EC 1.1.5.3). Catalysed by glycerol-3-phosphate dehydrogenase: SIDU_10170.
  sn-Glycerol 3-phosphate <=> 1-Acyl-sn-glycerol 3-phosphate. Acyl phosphate + sn-Glycerol 3-phosphate <=> 1-Acyl-sn-glycerol 3-phosphate + Orthophosphate (R12241, EC 2.3.1.275). Catalysed by acyl phosphate:glycerol-3-phosphate acyltransferase: SIDU_05755.
  1-Organyl-2-lyso-sn-glycero-3-phosphocholine <=> 1-Radyl-2-acyl-sn-glycero-3-phosphocholine. 1-Radyl-2-acyl-sn-glycero-3-phosphocholine + H2O <=> 1-Organyl-2-lyso-sn-glycero-3-phosphocholine + Carboxylate (R07387, EC 3.1.1.4). Catalysed by phospholipase A1/A2: SIDU_18595.
  Phytic acid <=> D-myo-Inositol 1,2,4,5,6-pentakisphosphate. Phytic acid + H2O <=> D-myo-Inositol 1,2,4,5,6-pentakisphosphate + Orthophosphate (R03371, EC 3.1.3.8). Catalysed by 3-phytase: SIDU_14955.
  Pectate <=> 4-(4-Deoxy-alpha-D-gluc-4-enuronosyl)-D-galacturonate. Pectate <=> 4-(4-Deoxy-alpha-D-gluc-4-enuronosyl)-D-galacturonate + Pectate (R02361, EC 4.2.2.2). Catalysed by pectate lyase: SIDU_15920.
  CDP-diacylglycerol <=> Phosphatidylglycerophosphate. CDP-diacylglycerol + sn-Glycerol 3-phosphate <=> CMP + Phosphatidylglycerophosphate (R01801, EC 2.7.8.5). Catalysed by CDP-diacylglycerol---glycerol-3-phosphate 3-phosphatidyltransferase: SIDU_04000.
  Cardiolipin <=> Phosphatidylglycerol. 2 Phosphatidylglycerol <=> Cardiolipin + Glycerol (R07390, EC 2.7.8.-). Catalysed by cardiolipin synthase A/B: SIDU_10175.
  D-Glucose 6-phosphate <=> D-Glucose. ATP + D-Glucose <=> ADP + D-Glucose 6-phosphate (R00299, EC 2.7.1.2). Catalysed by glucokinase: SIDU_04920, SIDU_16605.
  D-Glucose 6-phosphate <=> D-Fructose 6-phosphate (R00771, EC 5.3.1.9). Catalysed by glucose-6-phosphate isomerase: SIDU_05790.
  D-Glucose 6-phosphate <=> 1D-myo-Inositol 3-phosphate (R07324, EC 5.5.1.4). Catalysed by myo-inositol-1-phosphate synthase: SIDU_08685.
  D-Ornithine <=> 5-Amino-2-oxopentanoic acid. D-Ornithine + 2-Oxo acid <=> 5-Amino-2-oxopentanoic acid + D-Amino acid (R02459, EC 2.6.1.21). Catalysed by D-alanine transaminase: SIDU_17185.
  Glutathione <=> Cys-Gly. Glutathione + H2O <=> Cys-Gly + L-Glutamate (R00494, EC 3.4.19.13). Catalysed by gamma-glutamyltranspeptidase / glutathione hydrolase: SIDU_16275.
  Cys-Gly <=> Glycine + L-Cysteine. Cys-Gly + H2O <=> L-Cysteine + Glycine (R00899, EC 3.4.11.1, 3.4.11.2). Catalysed by leucyl aminopeptidase: SIDU_02380, SIDU_07965; aminopeptidase N: pepN (SIDU_15635).
  Glutathione <=> (5-L-Glutamyl)-L-amino acid. Glutathione + L-Amino acid <=> Cys-Gly + (5-L-Glutamyl)-L-amino acid (R01262, EC 2.3.2.2). Catalysed by gamma-glutamyltranspeptidase / glutathione hydrolase: SIDU_16275.
  Glutathione <=> R-S-Glutathione. RX + Glutathione <=> Halide + R-S-Glutathione (R03522, EC 2.5.1.18). Catalysed by glutathione S-transferase: SIDU_00705, SIDU_02395, SIDU_03815, SIDU_06370, SIDU_08060, SIDU_11270, SIDU_13085, SIDU_15205, SIDU_16400, SIDU_17815.
  R-S-Glutathione <=> R-S-Cysteinylglycine. R-S-Glutathione + H2O <=> R-S-Cysteinylglycine + L-Glutamate (R03916, EC 2.3.2.2). Catalysed by gamma-glutamyltranspeptidase / glutathione hydrolase: SIDU_16275.
  R-S-Cysteinylglycine <=> S-Substituted L-cysteine. R-S-Cysteinylglycine + H2O <=> S-Substituted L-cysteine + Glycine (R04951, EC 3.4.11.1, 3.4.11.2). Catalysed by leucyl aminopeptidase: SIDU_02380, SIDU_07965; aminopeptidase N: pepN.
  Links Glutathione and Glutathione disulfide. Hydrochloric acid + Hydroquinone + Glutathione disulfide <=> Chlorohydroquinone + 2 Glutathione (R05267, EC 2.5.1.-). Catalysed by 2,5-dichlorohydroquinone reductive dechlorinase: SIDU_18555.
